Path2Models BMID000000142063: Taurine and hypotaurine metabolism
Organism: Campylobacter jejuni subsp. jejuni PT14
3 reactions and 4 genes.
The model assigns no subsystems; reactions are grouped by the KEGG pathway of their KEGG reaction, so a group may be only a fragment of its pathway. Arrows are two-way because the pipeline did not curate directions.

reaction | equation | compartment | EC | gene rule | PMID
MNXR4502_i: acetyl-CoA:phosphate acetyltransferase | CoA + acetyl phosphate(2-) <=> acetyl-CoA(4-) + phosphate | intracellular | 2.3.1.8 | A911_03350 | -
MNXR390_i: ATP:acetate phosphotransferase | acetyl phosphate(2-) + ADP <=> acetate + ATP | intracellular | 2.7.2.1, 2.7.2.15 | A911_03355 | -
MNXR32818_i: L-glutamate:NAD+ oxidoreductase (deaminating) | H2O + NAD(+) + L-glutamate <=> H(+) + NADH(2-) + NH4(+) + 2-oxoglutarate | intracellular | 1.4.1.2, 1.4.1.3, 1.4.1.4 | A911_00040 or A911_03690 | -

Genes: A911_03350, A911_03355, A911_00040, A911_03690